Phospholipid Biosynthesis CL(17:0cycw7/18:1(9Z)/14:0/14:0) (SMP0122035, PW123343)

Organism: Pseudomonas aeruginosa
Category: Metabolic
Propagated by homology from PW001710

Summary
Phospholipids are membrane components in P. aeruginosa. All phospholipids contain sn-glycerol-3-phosphate esterified with fatty acids at the sn-1 and sn-2 positions. The reaction starts from a glycerone phosphate (dihydroxyacetone phosphate) produced in glycolysis. The glycerone phosphate is transformed into an sn-glycerol 3-phosphate (glycerol 3 phosphate) by NADPH-driven glycerol-3-phosphate dehydrogenase. sn-Glycerol 3-phosphate is transformed to a 1-acyl-sn-glycerol 3-phosphate (lysophosphatidic acid). This can be achieved by an sn-glycerol-3-phosphate acyltransferase that interacts either with a long-chain acyl-CoA or with an acyl-[acp]. The 1-acyl-sn-glycerol 3-phosphate is transformed into a 1,2-diacyl-sn-glycerol 3-phosphate (phosphatidic acid) through a 1-acylglycerol-3-phosphate O-acyltransferase. This compound is then converted into a CPD-diacylglycerol through a CTP phosphatidate cytididyltransferase. CPD-diacylglycerol can be transformed either into an L-1-phosphatidylserine or an L-1-phosphatidylglycerol-phosphate through a phosphatidylserine synthase or a phosphatidylglycerophosphate synthase, respectively. The L-1-phosphatidylserine transforms into L-1-phosphatidylethanolamine through a phosphatidylserine decarboxylase. On the other hand, L-1-phosphatidylglycerol-phosphate gets transformed into an L-1-phosphatidyl-glycerol through a phosphatidylglycerophosphatase. These 2 products combine to produce a cardiolipin and an ethanolamine. The L-1 phosphatidyl-glycerol can also interact with cardiolipin synthase resulting in a glycerol and a cardiolipin.

Proteins
Cardiolipin synthase A (clsA, B7V5T6); acyl-[acp]; Phosphatidylserine decarboxylase proenzyme (psd, A6VD70); Glycerol-3-phosphate acyltransferase (plsB, B7V2U0)

Metabolites
9,10-Methylenehexadecanoyl-CoA; CDP-DG(14:0/14:0); CDP-DG(17:0cycw7/18:1(9Z)); CL(17:0cycw7/18:1(9Z)/14:0/14:0); Carbon dioxide; Coenzyme A; Cytidine monophosphate; Cytidine triphosphate; Dihydroxyacetone phosphate; Ethanolamine; Glycerol; Glycerol 3-phosphate; Hydrogen Ion; L-Serine; LPA(17:0cycw7/0:0); NADP; NADPH; Oleoyl-CoA; PA(17:0cycw7/18:1(9Z)); PE(17:0cycw7/18:1(9Z)); PG(14:0/14:0); PG(17:0cycw7/18:1(9Z)); PGP(14:0/14:0); PS(17:0cycw7/18:1(9Z)); Phosphate; Pyrophosphate; Water; a holo-[acyl-carrier protein]

Reactions
1. Dihydroxyacetone phosphate + Hydrogen Ion + NADPH => NADP + Glycerol 3-phosphate; catalyst: glycerol-3-phosphate dehydrogenase (aerobic); EC 1.1.1.94
2. CDP-DG(14:0/14:0) + Glycerol 3-phosphate => Cytidine monophosphate + Hydrogen Ion + PGP(14:0/14:0); EC 2.7.8.5
3. Water + PGP(14:0/14:0) => PG(14:0/14:0) + Phosphate; catalyst: phosphatidylglycerophosphatase
4. PG(14:0/14:0) + PG(17:0cycw7/18:1(9Z)) => Glycerol + CL(17:0cycw7/18:1(9Z)/14:0/14:0); catalyst: cardiolipin synthase (clsA); EC 2.7.8.-
5. 9,10-Methylenehexadecanoyl-CoA + Glycerol 3-phosphate => Coenzyme A + LPA(17:0cycw7/0:0); catalyst: Glycerol-3-phosphate acyltransferase (plsB)
6. LPA(17:0cycw7/0:0) + Oleoyl-CoA => Coenzyme A + PA(17:0cycw7/18:1(9Z))
7. PA(17:0cycw7/18:1(9Z)) + Cytidine triphosphate + Hydrogen Ion => Pyrophosphate + CDP-DG(17:0cycw7/18:1(9Z))
8. L-Serine + CDP-DG(17:0cycw7/18:1(9Z)) => Cytidine monophosphate + PS(17:0cycw7/18:1(9Z)) + Hydrogen Ion
9. PS(17:0cycw7/18:1(9Z)) + Hydrogen Ion => Carbon dioxide + PE(17:0cycw7/18:1(9Z)); catalyst: Phosphatidylserine decarboxylase proenzyme (psd)
10. PG(14:0/14:0) + PE(17:0cycw7/18:1(9Z)) => Ethanolamine + CL(17:0cycw7/18:1(9Z)/14:0/14:0)
11. LPA(17:0cycw7/0:0) + acyl-[acp] => a holo-[acyl-carrier protein] + PA(17:0cycw7/18:1(9Z)); EC 2.3.1.51
12. acyl-[acp] + Glycerol 3-phosphate => LPA(17:0cycw7/0:0) + a holo-[acyl-carrier protein]; catalyst: Glycerol-3-phosphate acyltransferase (plsB); EC 2.3.1.15

Linked pathways
Glycolysis and Pyruvate Dehydrogenase (SMP0000807) via Dihydroxyacetone phosphate